Bacteroides sp. 2_1_33B (cgj-tang/MAMBO_MCMC_run): Glyoxylate Metabolism
Organism: Bacteroides sp.
3 reactions and 1 gene.
The model file names no subsystems; reactions are grouped by the subsystem or pathway that their identifiers have in BiGG, VMH, KEGG or MetaCyc, so a group may be only a fragment of its pathway.

1. glyoxalate carboligase (GLXCL), EC 4.1.1.47
   2 glyoxylate + H+ -> 2-Hydroxy-3-oxopropanoate + CO2  (cytosol)

2. Glycolate dehydrogenase (NAD) (GLYCLTDx), EC 1.1.1.26
   glyoxylate + H+ + NADH -> glycolate + NAD+  (cytosol)
   Genes: 0000000.0.peg.1616 [g342]

3. Glycolate dehydrogenase (NADP) (GLYCLTDy), EC 1.1.1.79
   glyoxylate + H+ + NADPH -> glycolate + NADP+  (cytosol)
   Genes: 0000000.0.peg.1616 [g342]